Phosphatidylethanolamine Biosynthesis PE(20:1(11Z)/20:5(5Z,8Z,11Z,14Z,17Z)) (SMP0082543, PW083561)

Organism: Bos taurus
Category: Metabolic
Propagated by homology from PW016323

Summary:
Phosphatidylethanolamines (PE) are a class of phospholipids that incorporate a phosphoric acid headgroup into a diacylglycerol backbone. They are the second most abundant phospholipid in eukaryotic cell membranes, and contrary to phosphatidylcholine, it is concentrated with phosphatidylserine in the cell membrane's inner leaflet. In the visualization, all enzymes that are dark green in colour are membrane-localized. The first pathway synthesizes phosphatidylethanolamine from ethanolamine via the Kennedy pathway. First, the cytosol-localized enzyme choline/ethanolamine kinase catalyzes the conversion of choline into phosphocholine. Second, choline-phosphate cytidylyltransferase, localized to the endoplasmic reticulum membrane, catalyzes the conversion of phosphocholine to CDP-choline. Last, choline/ethanolaminephosphotransferase catalyzes phosphatidylcholine biosynthesis from CDP-choline. It requires either magnesium or manganese ions as cofactors. Phosphatidylethanolamine is also synthesized from phosphatidylserine at the mitochondrial inner membrane by phosphatidylserine decarboxylase. Phosphatidylserine, itself, is synthesized using a base-exchange reaction with phosphatidylcholine. This reaction is catalyzed by phosphatidylserine synthase which is located in the endoplasmic reticulum membrane.

Proteins:
Phosphatidylserine decarboxylase proenzyme, mitochondrial (PISD, Q58DH2); Ethanolamine-phosphate cytidylyltransferase (PCYT2, Q5EA75); Choline kinase alpha (CHKA, F1MI39); Phosphatidylserine synthase 1 (PTDSS1, Q2KHY9); Ethanolaminephosphotransferase 1 (SELENOI, Q17QM4)

Metabolites:
Adenosine diphosphate; Adenosine triphosphate; CDP-Ethanolamine; Carbon dioxide; Choline; Cytidine monophosphate; Cytidine triphosphate; DG(20:1(11Z)/20:5(5Z,8Z,11Z,14Z,17Z)/0:0); Ethanolamine; Hydrogen Ion; L-Serine; O-Phosphoethanolamine; PC(20:1(11Z)/20:5(5Z,8Z,11Z,14Z,17Z)); PE(20:1(11Z)/20:5(5Z,8Z,11Z,14Z,17Z)); PS(20:1(11Z)/20:5(5Z,8Z,11Z,14Z,17Z)); Pyrophosphate

Reactions and transport:
1. PC(20:1(11Z)/20:5(5Z,8Z,11Z,14Z,17Z)) + L-Serine => Choline + PS(20:1(11Z)/20:5(5Z,8Z,11Z,14Z,17Z)); catalyst: Phosphatidylserine synthase 1 (PTDSS1); EC 2.7.8.-
2. Transport: PS(20:1(11Z)/20:5(5Z,8Z,11Z,14Z,17Z)) [Endoplasmic Reticulum Membrane] => PS(20:1(11Z)/20:5(5Z,8Z,11Z,14Z,17Z)) [Mitochondrial Inner Membrane]
3. PS(20:1(11Z)/20:5(5Z,8Z,11Z,14Z,17Z)) => Carbon dioxide + PE(20:1(11Z)/20:5(5Z,8Z,11Z,14Z,17Z)); catalyst: Phosphatidylserine decarboxylase proenzyme, mitochondrial (PISD)
4. Transport: PE(20:1(11Z)/20:5(5Z,8Z,11Z,14Z,17Z)) [Endoplasmic Reticulum Membrane] => PE(20:1(11Z)/20:5(5Z,8Z,11Z,14Z,17Z)) [Mitochondrial Inner Membrane]
5. Ethanolamine + Adenosine triphosphate => Adenosine diphosphate + Hydrogen Ion + O-Phosphoethanolamine; catalyst: Choline kinase alpha (CHKA); EC 2.7.1.82
6. Cytidine triphosphate + O-Phosphoethanolamine => CDP-Ethanolamine + Pyrophosphate; catalyst: Ethanolamine-phosphate cytidylyltransferase (PCYT2); EC 2.7.7.14
7. CDP-Ethanolamine + DG(20:1(11Z)/20:5(5Z,8Z,11Z,14Z,17Z)/0:0) => Cytidine monophosphate + PE(20:1(11Z)/20:5(5Z,8Z,11Z,14Z,17Z)); catalyst: Ethanolaminephosphotransferase 1 (SELENOI)

Linked pathways:
Phosphatidylcholine Biosynthesis via PC(20:1(11Z)/20:5(5Z,8Z,11Z,14Z,17Z))